One subsystem of KBase model GCF_000240165.1, a genome-scale metabolic model of Streptantibioticus cattleyicolor NRRL 8057 = DSM 46488: 17 reactions and 24 genes.
The model file names no subsystems; reactions are grouped by the subsystem or pathway that their identifiers have in BiGG, VMH, KEGG or MetaCyc, so a group may be only a fragment of its pathway.

reaction | equation | compartment | EC | gene rule | PMID
beta-D-Glucose:NAD+ 1-oxoreductase | NAD + beta-D-Glucose <-> NADH + H+ + Gluconolactone | cytosol | 1.1.1.118, 1.1.1.47 | SCATT_RS01205 and SCATT_RS10115 | -
beta-D-Glucose:NADP+ 1-oxoreductase | NADP + beta-D-Glucose <-> NADPH + H+ + Gluconolactone | cytosol | 1.1.1.119, 1.1.1.47 | SCATT_RS01205 and SCATT_RS10115 | -
ATP:D-ribose 5-phosphotransferase | ATP + D-Ribose <-> ADP + H+ + ribose-5-phosphate | cytosol | 2.7.1.15 | SCATT_RS33495 and SCATT_RS28515 and SCATT_RS28510 and SCATT_RS08540 and SCATT_RS35465 | -
D-ribose-5-phosphate aldose-ketose-isomerase | ribose-5-phosphate <-> D-Ribulose5-phosphate | cytosol | 5.3.1.6 | SCATT_RS08095 | -
D-Ribulose-5-phosphate 3-epimerase | D-Ribulose5-phosphate <-> D-Xylulose5-phosphate | cytosol | 5.1.3.1 | SCATT_RS25380 | -
D-Xylulose 5-phosphate D-glyceraldehyde-3-phosphate-lyase (adding phosphate; acetyl-phosphate-forming) | Phosphate + D-Xylulose5-phosphate -> H2O + Glyceraldehyde3-phosphate + Acetylphosphate | cytosol | 4.1.2.22, 4.1.2.9 | SCATT_RS01410 | -
2-dehydro-3-deoxy-D-gluconate-6-phosphate D-glyceraldehyde-3-phosphate-lyase | 2-Keto-3-deoxy-6-phosphogluconate <-> Pyruvate + Glyceraldehyde3-phosphate | cytosol | 4.1.2.-, 4.1.2.14 | SCATT_RS06415 and SCATT_RS22655 | -
sedoheptulose-7-phosphate:D-glyceraldehyde-3-phosphate glyceronetransferase | Glyceraldehyde3-phosphate + Sedoheptulose7-phosphate <-> D-fructose-6-phosphate + D-Erythrose4-phosphate | cytosol | 2.2.1.2 | SCATT_RS05040 | -
2-deoxy-D-ribose-5-phosphate acetaldehyde-lyase (D-glyceraldehyde-3-phosphate-forming) | deoxyribose-5-phosphate <-> Acetaldehyde + Glyceraldehyde3-phosphate | cytosol | 4.1.2.4 | SCATT_RS17970 | -
Sedoheptulose-7-phosphate:D-glyceraldehyde-3-phosphate glycolaldehyde transferase | Glyceraldehyde3-phosphate + Sedoheptulose7-phosphate <-> ribose-5-phosphate + D-Xylulose5-phosphate | cytosol | 2.2.1.1 | SCATT_RS05035 or SCATT_RS23555 or SCATT_RS23560 | -
ATP:D-ribose-5-phosphate diphosphotransferase | ATP + ribose-5-phosphate <-> AMP + H+ + PRPP | cytosol | 2.7.6.1 | SCATT_RS09945 | -
ATP:2-dehydro-3-deoxy-D-gluconate 6-phosphotransferase | ATP + 2-keto-3-deoxygluconate <-> ADP + H+ + 2-Keto-3-deoxy-6-phosphogluconate | cytosol | 2.7.1.178, 2.7.1.45 | SCATT_RS22650 and SCATT_RS18260 | -
Deoxyribokinase | ADP + H+ + deoxyribose-5-phosphate <-> ATP + Thyminose | cytosol | 2.7.1.15 | SCATT_RS28515 and SCATT_RS33495 and SCATT_RS28510 and SCATT_RS08540 and SCATT_RS35465 | -
ATP:D-Gluconate 6-phosphotransferase | ATP + GLCN <-> ADP + H+ + 6-Phospho-D-gluconate | cytosol | 2.7.1.12 | SCATT_RS04045 | -
6-Phospho-D-gluconate:NADP+ 2-oxidoreductase (decarboxylating) | NADP + 6-Phospho-D-gluconate -> NADPH + CO2 + D-Ribulose5-phosphate | cytosol | 1.1.1.351, 1.1.1.44 | SCATT_RS14640 | -
beta-D-Glucose-6-phosphate:NADP+ 1-oxoreductase | NADP + beta-D-Glucose 6-phosphate <-> NADPH + H+ + 6-phospho-D-glucono-1-5-lactone | cytosol | 1.1.1.49 | SCATT_RS05045 | -
6-Phospho-D-glucono-1,5-lactone lactonohydrolase | H2O + 6-phospho-D-glucono-1-5-lactone -> H+ + 6-Phospho-D-gluconate | cytosol | 3.1.1.31 | SCATT_RS05055 | -

Genes: SCATT_RS01205, SCATT_RS10115, SCATT_RS06415, SCATT_RS22655, SCATT_RS08095, SCATT_RS33495, SCATT_RS28515, SCATT_RS28510, SCATT_RS08540, SCATT_RS35465, SCATT_RS22650, SCATT_RS18260, SCATT_RS25380, SCATT_RS05055, SCATT_RS05040, SCATT_RS17970, SCATT_RS09945, SCATT_RS14640, SCATT_RS01410, SCATT_RS05035, SCATT_RS23555, SCATT_RS23560, SCATT_RS04045, SCATT_RS05045

Subsystem: Pentose phosphate pathway